AGORA2 Escherichia coli O55 H7 str USDA 5905: Drug metabolism
Organism: Escherichia coli O55 H7 str USDA 5905
184 reactions and 3 genes.

- 1-hydroxy S-ibuprofen-glucuronide + H2O -> 1-hydroxy S-ibuprofen + D-glucuronate + H+ in the cytosol. 1-hydroxy S-ibuprofen beta-glucuronidase, encoded by 926030.3.4644_56.peg.
- 1-OH-midazolam-glucuronide + H2O -> 1-OH-midazolam + D-glucuronate in the cytosol. 1-OH-midazolam-glucuronide beta-glucuronidase, encoded by 926030.3.4644_56.peg.
- 2-hydroxy-atorvastatin-acyl-glucuronide + H2O -> 2-hydroxy-atorvastatin-acid / ortho-hydroxy-atorvastatin acid + D-glucuronate + H+ in the cytosol. 2-hydroxy-atorvastatin-acyl-glucuronide beta-glucuronidase, encoded by 926030.3.4644_56.peg.
- 2-hydroxy-atorvastatin-lactone-glucuronide + H2O -> 2-hydroxy-atorvastatin-lactone / ortho-hydroxy-atorvastatin lactone + D-glucuronate in the cytosol. 2-hydroxy-atorvastatin-lactone-glucuronide beta-glucuronidase, encoded by 926030.3.4644_56.peg.
- 2-hydroxy S-ibuprofen-glucuronide + H2O -> 2-hydroxy-S-ibuprofen + D-glucuronate + H+ in the cytosol. 2-hydroxy-S-ibuprofen beta-glucuronidase, encoded by 926030.3.4644_56.peg.
- 2-Hydroxy Carbamazepine Glucuronide + H2O -> 2-Hydroxycarbamazepine + D-glucuronate in the cytosol. 2-Hydroxy Carbamazepine Glucuronide beta-glucuronidase, encoded by 926030.3.4644_56.peg.
- 2-Hydroxymetronidazole Glucuronide + H2O -> 2-Hydroxymetronidazole + D-glucuronate in the cytosol. 2-Hydroxymetronidazole Glucuronide beta-glucuronidase, encoded by 926030.3.4644_56.peg.
- 3-hydroxy S-ibuprofen-glucuronide + H2O -> 3-hydroxy S-ibuprofen + D-glucuronate + H+ in the cytosol. 3-hydroxy S-ibuprofen beta-glucuronidase, encoded by 926030.3.4644_56.peg.
- 3-Hydroxy Carbamazepine Glucuronide + H2O -> 3-Hydroxycarbamazepine + D-glucuronate in the cytosol. 3-Hydroxy Carbamazepine Glucuronide beta-glucuronidase, encoded by 926030.3.4644_56.peg.
- 3-Hydroxydesloratadine Glucuronide + H2O -> 3-Hydroxydesloratadine + D-glucuronate in the cytosol. 3-Hydroxydesloratadine Glucuronide beta-glucuronidase, encoded by 926030.3.4644_56.peg.
- 3-Hydroxy N-Desethylamiodarone Glucuronide (3-Hydroxy_MDEA_Glc) (M15) + H2O -> 3-Hydroxy N-Desethylamiodarone (3-Hydroxy_MDEA) (M8) + D-glucuronate in the cytosol. 3-Hydroxy N-Desethylamiodarone Glucuronide (3-Hydroxy_MDEA_Glc) (M15) beta-glucuronidase, encoded by 926030.3.4644_56.peg.
- 3-Hydroxymorphinan O-Glucuronide + H2O -> 3-Hydroxymorphinan + D-glucuronate in the cytosol. 3-Hydroxymorphinan O-Glucuronide beta-glucuronidase, encoded by 926030.3.4644_56.peg.
- 4-Dehydroxytempol 1-O-Glucuronide + H2O -> 4-Dehydroxytempol + D-glucuronate + H+ in the cytosol. 4-Dehydroxytempol 1-O-Glucuronide beta-glucuronidase, encoded by 926030.3.4644_56.peg.
- 4-OH-midazolam-glucuronide + H2O -> 4-OH-midazolam + D-glucuronate in the cytosol. 4-OH-midazolam-glucuronide beta-glucuronidase, encoded by 926030.3.4644_56.peg.
- 4-Hydroxydiclofenac Glucuronide + H2O -> 4-Hydroxydiclofenac + D-glucuronate + H+ in the cytosol. 4-Hydroxydiclofenac Glucuronide beta-glucuronidase, encoded by 926030.3.4644_56.peg.
- 4-Hydroxybenzyl Ketoprofen Glucuronide + H2O -> 4-Hydroxybenzyl Ketoprofen + D-glucuronate + H+ in the cytosol. 4-Hydroxybenzyl Ketoprofen Glucuronide beta-glucuronidase, encoded by 926030.3.4644_56.peg.
- 4-Hydroxy Levamisole Glucuronide + H2O -> 4-Hydroxy Levamisole (M1) + D-glucuronate in the cytosol. 4-Hydroxy Levamisole Glucuronide beta-glucuronidase, encoded by 926030.3.4644_56.peg.
- 4-Hydroxymethamphetamine Glucuronide + H2O -> 4-Hydroxymethamphetamine + D-glucuronate + H+ in the cytosol. 4-Hydroxymethamphetamine Glucuronide beta-glucuronidase, encoded by 926030.3.4644_56.peg.
- 4-Hydroxypropranolol Glucuronide + H2O -> 4-Hydroxypropanolol + D-glucuronate in the cytosol. 4-Hydroxypropranolol Glucuronide beta-glucuronidase, encoded by 926030.3.4644_56.peg.
- 4-Hydroxy Triazolam Glucuronide + H2O -> 4-Hydroxytriazolam + D-glucuronate in the cytosol. 4-Hydroxy Triazolam Glucuronide beta-glucuronidase, encoded by 926030.3.4644_56.peg.
- 4-Hydroxyvoriconazole Glucuronide + H2O -> 4-Hydroxyvoriconazole + D-glucuronate + H+ in the cytosol. 4-Hydroxyvoriconazole Glucuronide beta-glucuronidase, encoded by 926030.3.4644_56.peg.
- 5-hydroxy-fluvastatin-glucuronide + H2O -> 5-hydroxy-fluvastatin + D-glucuronate in the cytosol. 5-hydroxy-fluvastatin-glucuronide beta-glucuronidase, encoded by 926030.3.4644_56.peg.
- 5-Hydroxy-Sulfapyridine-O-Glucuronide + H2O -> 5-Hydroxy-Sulfapyridine + D-glucuronate + H+ in the cytosol. 5-Hydroxy-Sulfapyridine-O-Glucuronide beta-glucuronidase, encoded by 926030.3.4644_56.peg.
- 6-beta-OH-gliclazide-glucuronide + H2O -> 6-beta-OH-gliclazide + D-glucuronate in the cytosol. 6-beta-OH-gliclazide-glucuronide beta-glucuronidase, encoded by 926030.3.4644_56.peg.
- 6-hydroxy-fluvastatin-glucuronide + H2O -> 6-hydroxy-fluvastatin + D-glucuronate in the cytosol. 6-hydroxy-fluvastatin-glucuronide beta-glucuronidase, encoded by 926030.3.4644_56.peg.
- 7-beta-OH-gliclazide-glucuronide + H2O -> 7-beta-OH-gliclazide + D-glucuronate in the cytosol. 7-beta-OH-gliclazide beta-glucuronidase, encoded by 926030.3.4644_56.peg.
- 7-hydroxy-Efavirenz Glucuronide + H2O -> 7-hydroxy-Efavirenz + D-glucuronate + H+ in the cytosol. 7-hydroxy-Efavirenz Glucuronide beta-glucuronidase, encoded by 926030.3.4644_56.peg.
- 8,14-Dihydroxyefavirenz Glucuronide + H2O -> 8,14-Dihydroxyefavirenz + D-glucuronate + H+ in the cytosol. 8 14-Dihydroxyefavirenz Glucuronide beta-glucuronidase, encoded by 926030.3.4644_56.peg.
- 8-hydroxy-Efavirenz Glucuronide + H2O -> 8-hydroxy-Efavirenz + D-glucuronate + H+ in the cytosol. 8-hydroxy-Efavirenz Glucuronide beta-glucuronidase, encoded by 926030.3.4644_56.peg.
- 5-Aminosalicylic Acid (Mesalamine) + Acetyl-CoA -> N-Acetyl-5-Aminosalicylic Acid + CoA in the cytosol. 5-aminosalicylic acid acetylation, encoded by 926030.3.4484_48.peg.
- Acetaminophen glucuronide + H2O -> acetaminophen/ paracetamol + D-glucuronate in the cytosol. Acetaminophen glucuronide beta-glucuronidase, encoded by 926030.3.4644_56.peg.
- Acetaminophen Glucuronide + H2O -> acetaminophen/ paracetamol + D-glucuronate in the cytosol. Acetaminophen Glucuronide beta-glucuronidase, encoded by 926030.3.4644_56.peg.
- Acetyl 4-Aminobenzoylglycine Glucuronide + H2O -> Acetyl 4-Aminobenzoylglycine + D-glucuronate in the cytosol. Acetyl 4-Aminobenzoylglycine Glucuronide beta-glucuronidase, encoded by 926030.3.4644_56.peg.
- O2 [periplasm] + R788 (Fostamatinib) [periplasm] -> CO2 [periplasm] + H+ [cytosol] + phosphate [cytosol] + R406 [periplasm]. Glycerone Phosphate Phosphohydrolase (Fostamatinib), periplasmatic, no gene assigned.
- 4-Hydroxyalprazolam Glucuronide + H2O -> 4-Hydroxyalprazolam + D-glucuronate in the cytosol. 4-Hydroxyalprazolam Glucuronide beta-glucuronidase, encoded by 926030.3.4644_56.peg.
- Alpha-Hydroxyalprazolam Glucuronide + H2O -> Alpha-Hydroxyalprazolam + D-glucuronate in the cytosol. Alpha-Hydroxyalprazolam Glucuronide beta-glucuronidase, encoded by 926030.3.4644_56.peg.
- Desmethylalfentanil Glucuronide (AM14 Glucuronide) + H2O -> Desmethylalfentanil (AM14) + D-glucuronate + H+ in the cytosol. Desmethylalfentanil Glucuronide (AM14 Glucuronide) beta-glucuronidase, encoded by 926030.3.4644_56.peg.
- AM1c-glucuronide (cyclosporine) + H2O -> AM1c (cyclosporine) + D-glucuronate in the cytosol. AM1c-glucuronide (cyclosporine) beta-glucuronidase, encoded by 926030.3.4644_56.peg.
- N-(4-Hydroxyphenyl)Propanamide Glucuronide (AM5 Glucuronide) + H2O -> N-(4-Hydroxyphenyl)Propanamide (AM5) + D-glucuronate + H+ in the cytosol. N-(4-Hydroxyphenyl)Propanamide Glucuronide (AM5 Glucuronide) beta-glucuronidase, encoded by 926030.3.4644_56.peg.
- Desmethylnoralfentanil Glucuronide (AM6 Glucuronide) + H2O -> Desmethylnoralfentanil (AM6) + D-glucuronate + H+ in the cytosol. Desmethylnoralfentanil Glucuronide (AM6 Glucuronide) beta-glucuronidase, encoded by 926030.3.4644_56.peg.
- Carboxylamiodarone Glucuronide (M19) + H2O -> Carboxylamiodarone (M12) + D-glucuronate + H+ in the cytosol. Carboxylamiodarone Glucuronide (M19) beta-glucuronidase, encoded by 926030.3.4644_56.peg.
- Amiodarone Glucuronide (M16) + H2O -> Amiodarone + D-glucuronate + H+ in the cytosol. Amiodarone Glucuronide (M16) beta-glucuronidase, encoded by 926030.3.4644_56.peg.
- Amantadine M6 Glucuronide + H2O -> Oxidation Product Of M3 M6 + D-glucuronate in the cytosol. Amantadine M6 Glucuronide beta-glucuronidase, encoded by 926030.3.4644_56.peg.
- 4-Aminobenzoylglycine Glucuronide + H2O -> 4-Aminobenzoylglycine + D-glucuronate in the cytosol. 4-Aminobenzoylglycine Glucuronide beta-glucuronidase, encoded by 926030.3.4644_56.peg.
- atorvastatin-acyl-glucuronide / G2 -> atorvastatin-lactone + D-glucuronate in the cytosol. atorvastatin-acyl-glucuronide / G2 beta-glucuronidase, encoded by 926030.3.4644_56.peg.
- atorvastatin-ether-glucuronide -G1 + 2 H2O -> atorvastatin-acid + 2 D-glucuronate in the cytosol. atorvastatin-ether-glucuronide -G1 beta-glucuronidase, encoded by 926030.3.4644_56.peg.
- atorvastatin-lactone-ether-glucuronide / G3 + H2O -> atorvastatin-lactone + D-glucuronate in the cytosol. atorvastatin-lactone-ether-glucuronide / G3 beta-glucuronidase, encoded by 926030.3.4644_56.peg.
- Bis-(P-Hydroxy-Phenyl)-Pyridyl-2-Methane Glucuronide + H2O -> (Bis-(P-Hydroxyphenyl)-Pyridyl-2-Methane + D-glucuronate + H+ in the cytosol. Bis-(P-Hydroxy-Phenyl)-Pyridyl-2-Methane Glucuronide beta-glucuronidase, encoded by 926030.3.4644_56.peg.
- BILR M10 + H2O -> BILR 355 + D-glucuronate + H+ in the cytosol. BILR M10 beta-glucuronidase, encoded by 926030.3.4644_56.peg.
- BILR M12 + H2O -> BILR M7 + D-glucuronate + H+ in the cytosol. BILR M12 beta-glucuronidase, encoded by 926030.3.4644_56.peg.
- BILR M15 + H2O -> BILR M14 + D-glucuronate + H+ in the cytosol. BILR M15 beta-glucuronidase, encoded by 926030.3.4644_56.peg.
- BILR M16 + H2O -> BILR 355 + D-glucuronate + H+ in the cytosol. BILR M16 beta-glucuronidase, encoded by 926030.3.4644_56.peg.
- Bosentan Glucuronide + H2O -> Bosentan + D-glucuronate + H+ in the cytosol. Bosentan Glucuronide beta-glucuronidase, encoded by 926030.3.4644_56.peg.
- Benzoic Acid Glucuronide + H2O -> benzoate + D-glucuronate + H+ in the cytosol. Benzoic Acid Glucuronide beta-glucuronidase, encoded by 926030.3.4644_56.peg.
- Chloramphenicol [periplasm] + H+ [cytosol] + NADPH [cytosol] <-> H2O [cytosol] + NADP+ [cytosol] + Nitrosochloramphenicol [periplasm]. Chloramphenicol Microbiota nitroreduction, periplasmatic, no gene assigned.
- S-carboxy ibuprofen glucuronide + H2O -> S-carboxy ibuprofen + D-glucuronate + H+ in the cytosol. S-carboxy ibuprofen beta-glucuronidase, encoded by 926030.3.4644_56.peg.
- Carbamazepine Glucuronide + H2O -> Carbamazepine + D-glucuronate in the cytosol. Carbamazepine Glucuronide beta-glucuronidase, encoded by 926030.3.4644_56.peg.
- 4 H+ [cytosol] + 0.5 O2 [cytosol] + Ubiquinol-8 [cytosol] -> H2O [cytosol] + 4 H+ [periplasm] + Ubiquinone-8 [cytosol]. Cytochrome Cbb3 oxidase (Ubiquinol), periplasmatic, no gene assigned.
- CD6168 Glucuronide + H2O -> CD6168 + D-glucuronate + 2 H+ in the cytosol. CD6168 Glucuronide beta-glucuronidase, encoded by 926030.3.4644_56.peg.
- Chloramphenicol 3-Glucuronide + H2O -> Chloramphenicol + D-glucuronate in the cytosol. Chloramphenicol 3-Glucuronide beta-glucuronidase, encoded by 926030.3.4644_56.peg.
- Carboxycelecoxib Glucuronide + H2O -> Carboxycelecoxib + D-glucuronate + H+ in the cytosol. Carboxycelecoxib Glucuronide beta-glucuronidase, encoded by 926030.3.4644_56.peg.
- Celecoxib Glucuronide + H2O -> Celecoxib + D-glucuronate in the cytosol. Celecoxib Glucuronide beta-glucuronidase, encoded by 926030.3.4644_56.peg.
- Clopidogrel Acyl-Beta-D-Glucuronide + H2O -> Clopidogrel Carboxylic Acid + D-glucuronate in the cytosol. Clopidogrel Acyl-Beta-D-Glucuronide beta-glucuronidase, encoded by 926030.3.4644_56.peg.
- cerivastatin-M1-glucuronide + H2O -> cerivastatin-M1 + D-glucuronate in the cytosol. cerivastatin-M1-glucuronide beta-glucuronidase, encoded by 926030.3.4644_56.peg.
- cerivastatin-M23-glucuronide + H2O -> cerivastatin-M23 + D-glucuronate in the cytosol. cerivastatin-M23-glucuronide beta-glucuronidase, encoded by 926030.3.4644_56.peg.
- Clonazepam [periplasm] + 3 H+ [cytosol] + 3 NADPH [cytosol] <-> 7-Aminoclonazepam [periplasm] + 2 H2O [cytosol] + 3 NADP+ [cytosol]. Clonazepam Microbiota nitroreduction, periplasmatic, no gene assigned.
- Deaminated Amiodarone Glucuronide (M14) + H2O -> Deaminated Amiodarone (M5) + D-glucuronate in the cytosol. Deaminated Amiodarone Glucuronide (M14) beta-glucuronidase, encoded by 926030.3.4644_56.peg.
- Diclofenac Acyl Glucuronide + H2O -> Diclofenac + D-glucuronate + H+ in the cytosol. Diclofenac Acyl Glucuronide beta-glucuronidase, encoded by 926030.3.4644_56.peg.
- Di-N-Desethylamiodarone Glucuronide Conjugate (DDEA_Glc) + H2O -> Di-N-Desethylamiodarone (DDEA) + D-glucuronate in the cytosol. Di-N-Desethylamiodarone Glucuronide Conjugate (DDEA_Glc) beta-glucuronidase, encoded by 926030.3.4644_56.peg.
- Desmethylastemozole Glucuronide + H2O -> Desmethylastemizole + D-glucuronate in the cytosol. Desmethylastemozole Glucuronide beta-glucuronidase, encoded by 926030.3.4644_56.peg.
- Digoxin 16-Glucuronide + H2O -> Digoxin + D-glucuronate + H+ in the cytosol. Digoxin 16-Glucuronide beta-glucuronidase, encoded by 926030.3.4644_56.peg.
- Deleobuvir Glucuronide + H2O -> Deleobuvir + D-glucuronate + 2 H+ in the cytosol. Deleobuvir Glucuronide beta-glucuronidase, encoded by 926030.3.4644_56.peg.
- Donepezil Metabolite M11 + H2O -> 6-O-Desmethyldonepezil + D-glucuronate in the cytosol. Donepezil Metabolite M11 beta-glucuronidase, encoded by 926030.3.4644_56.peg.
- Donepezil Metabolite M12 + H2O -> 5-O-Desmethyl Donepezil + D-glucuronate in the cytosol. Donepezil Metabolite M12 beta-glucuronidase, encoded by 926030.3.4644_56.peg.
- Donepezil Metabolite M13 + H2O -> Donepezil Metabolite M9 + D-glucuronate in the cytosol. Donepezil Metabolite M13 beta-glucuronidase, encoded by 926030.3.4644_56.peg.
- Donepezil Metabolite M14 + H2O -> Donepezil Metabolite M9 + D-glucuronate in the cytosol. Donepezil Metabolite M14 beta-glucuronidase, encoded by 926030.3.4644_56.peg.
- Etravarine Dihydroxylated Glucuronide + H2O -> Etravarine Dihydroxylated (M4, M5, M6) + D-glucuronate + H+ in the cytosol. Etravarine Dihydroxylated Glucuronide beta-glucuronidase, encoded by 926030.3.4644_56.peg.
- Dihydroxyvoriconazole Glucuronide + H2O -> Dihydroxyvoriconazole + D-glucuronate + H+ in the cytosol. Dihydroxyvoriconazole Glucuronide beta-glucuronidase, encoded by 926030.3.4644_56.peg.
- Dextrorphan O-Glucuronide + H2O -> Dextrorphan + D-glucuronate + H+ in the cytosol. Dextrorphan O-Glucuronide beta-glucuronidase, encoded by 926030.3.4644_56.peg.
- Efavirenz Glucuronide + H2O -> Efavirenz + D-glucuronate + H+ in the cytosol. Efavirenz Glucuronide beta-glucuronidase, encoded by 926030.3.4644_56.peg.
- Eltrombopag Glucuronide (M2) + H2O -> Eltrombopag + D-glucuronate + H+ in the cytosol. Eltrombopag Glucuronide (M2) beta-glucuronidase, encoded by 926030.3.4644_56.peg.
- Eltrombopag M4 (Glucuronide Conjugate) + H2O -> D-glucuronate + H+ + Sb_Y (Intermediate Of M4) in the cytosol. Eltrombopag M4 (Glucuronide Conjugate) beta-glucuronidase, encoded by 926030.3.4644_56.peg.
- 17beta-estradiol 3-glucosiduronic acid + H2O -> Estradiol c + D-glucuronate + H+ in the cytosol. Estradiol-17-glucuronide beta-glucuronidase, encoded by 926030.3.4644_56.peg.
- 16-Glucuronide-estriol + H2O -> Estriol c + D-glucuronate + H+ in the cytosol. Estriol-16-glucuronide beta-glucuronidase, encoded by 926030.3.4644_56.peg.
- estrone 3-glucosiduronic acid + H2O -> Estrone cytosol + D-glucuronate + H+ in the cytosol. Estrone-3-glucuronide beta-glucuronidase, encoded by 926030.3.4644_56.peg.
- Ezetimibe Glucuronide + H2O -> Ezetimibe + D-glucuronate in the cytosol. Ezetimibe Glucuronide beta-glucuronidase, encoded by 926030.3.4644_56.peg.
- 5-Fluorocytosine + H2O + H+ -> 5-Fluorouracil + Ammonium in the cytosol. Cytosine Deaminase (5-Fluorocytosine), encoded by 926030.3.1083.peg.
- 5-Fluorocytosine + H2O + H+ -> 5-Fluorouracil + Ammonium in the periplasm. Cytosine Deaminase (5-Fluorocytosine), periplasmatic, no gene assigned.
- fluvstatin-glucuronide + H2O -> fluvastatin + D-glucuronate in the cytosol. fluvstatin-glucuronide beta-glucuronidase, encoded by 926030.3.4644_56.peg.
- des-isopropyl-dihydro-fluvastatin-tetranor-glucuronide + H2O -> des-isopropyl-dihydro-fluvastatin-tetranor + D-glucuronate in the cytosol. des-isopropyl-dihydro-fluvastatin-tetranor-glucuronide beta-glucuronidase, encoded by 926030.3.4644_56.peg.
- Galantamine Glucuronide + H2O -> D-glucuronate + Galantamine in the cytosol. Galantamine Glucuronide beta-glucuronidase, encoded by 926030.3.4644_56.peg.
- Gemfibrozil 1-O-Beta-Glucuronide + H2O -> D-glucuronate + Gemfibrozil + H+ in the cytosol. Gemfibrozil 1-O-Beta-Glucuronide beta-glucuronidase, encoded by 926030.3.4644_56.peg.
- M3 Glucuronide + H2O -> D-glucuronate + Gemfibrozil M3 (Benzoic Acid Metabolite) + H+ in the cytosol. M3 Glucuronide beta-glucuronidase, encoded by 926030.3.4644_56.peg.
- M2 Glucuronide + H2O -> D-glucuronate + Gemfibrozil M2 (Benzyl Alcohol Metabolite) + H+ in the cytosol. M2 Glucuronide beta-glucuronidase, encoded by 926030.3.4644_56.peg.
- M1 Glucuronide + H2O -> D-glucuronate + Gemfibrozil M1 (4-Ring Hydroxylated Metabolite) + H+ in the cytosol. M1 Glucuronide beta-glucuronidase, encoded by 926030.3.4644_56.peg.
- glucuronide-thiomethyl-acetaminophen conjugate + H2O -> D-glucuronate + thiomethyl-conjugate-acetaminophen in the cytosol. glucuronide-thiomethyl-acetaminophen conjugate beta-glucuronidase, encoded by 926030.3.4644_56.peg.
- ATP [cytosol] + H2O [cytosol] + potassium [periplasm] -> ADP [cytosol] + H+ [periplasm] + potassium [cytosol] + phosphate [cytosol]. H+/K+ Gastric/Non-Gastric P-ATPase And ABC ATPase, periplasmatic (EC 3.6.3.10, 3.6.3.12), no gene assigned.
- H2O + Hesperetin 3,7-Diglucuronide -> D-glucuronate + Hesperetin 7-O-Glucuronide (Aglycone Of Hesperidin) in the cytosol. Hesperetin 3 7-Diglucuronide beta-glucuronidase, encoded by 926030.3.4644_56.peg.
- H2O + Hesperetin 7-O-Glucuronide (Aglycone Of Hesperidin) -> D-glucuronate + Hesperetin in the cytosol. Hesperetin 7-O-Glucuronide (Aglycone Of Hesperidin) beta-glucuronidase, encoded by 926030.3.4644_56.peg.
- H2O + Hesperetin 3,7-Diglucuronide -> D-glucuronate + Hesperetin 3-O-Glucuronide (Aglycone Of Hesperidin) in the cytosol. Hesperetin 3 7-Diglucuronide beta-glucuronidase, encoded by 926030.3.4644_56.peg.
- H2O + Hesperetin 3-O-Glucuronide (Aglycone Of Hesperidin) -> D-glucuronate + Hesperetin in the cytosol. Hesperetin 3-O-Glucuronide (Aglycone Of Hesperidin) beta-glucuronidase, encoded by 926030.3.4644_56.peg.
- H2O + Hesperetin 3-O-Glucuronide 7-Sulfate -> D-glucuronate + H+ + Hesperetin 7-O-Sulfate in the cytosol. Hesperetin 3-O-Glucuronide 7-Sulfate beta-glucuronidase, encoded by 926030.3.4644_56.peg.
- H2O + Hesperetin 7-O-Glucuronide 3-Sulfate -> D-glucuronate + H+ + Hesperetin 3-O-Sulfate in the cytosol. Hesperetin 7-O-Glucuronide 3-Sulfate beta-glucuronidase, encoded by 926030.3.4644_56.peg.
- H2O + ibuprofen acyl glucuronide -> D-glucuronate + H+ + ibuprofen-S in the cytosol. ibuprofen acyl glucuronide beta-glucuronidase, encoded by 926030.3.4644_56.peg.
- H2O + Indomethacin Glucuronide -> D-glucuronate + H+ + Indomethacin in the cytosol. Indomethacin Glucuronide beta-glucuronidase, encoded by 926030.3.4644_56.peg.
- H2O + Indanyl Glucuronide M1 -> D-glucuronate + H+ + Indinavir in the cytosol. Indanyl Glucuronide M1 beta-glucuronidase, encoded by 926030.3.4644_56.peg.
- Acetyl-CoA + Isoniazid <-> N-Acetylisoniazid + CoA in the cytosol. 5-aminosalicylic acid acetylation, encoded by 926030.3.4484_48.peg.
- H2O + Isosorbide 5-Mononitrate 2-Beta-D-Glucuronide -> D-glucuronate + Isosorbide 5-Mononitrate in the cytosol. Isosorbide 5-Mononitrate 2-Beta-D-Glucuronide beta-glucuronidase, encoded by 926030.3.4644_56.peg.
- H2O + Ketoprofen Glucuronide -> D-glucuronate + H+ + Ketoprofen (2-(3-Benzoylphenyl)Propionic Acid) in the cytosol. Ketoprofen Glucuronide beta-glucuronidase, encoded by 926030.3.4644_56.peg.
- H2O + Losartan-N1-glucuronide -> D-glucuronate + H+ + Losartan in the cytosol. Losartan-N1-glucuronide beta-glucuronidase, encoded by 926030.3.4644_56.peg.
- H2O + Losartan-M4 (glucuronide derivative) -> D-glucuronate + H+ + Losartan-E3174/ losartan-M6 in the cytosol. Losartan-M4 (glucuronide derivative) beta-glucuronidase, encoded by 926030.3.4644_56.peg.
- H2O + Losartan-N2-glucuronide / Losartan-M7 -> D-glucuronate + H+ + Losartan in the cytosol. Losartan-N2-glucuronide / Losartan-M7 beta-glucuronidase, encoded by 926030.3.4644_56.peg.
- H2O + Midazolam-Glucuronide -> D-glucuronate + H+ + Midazolam in the cytosol. Midazolam-glucuronide beta-glucuronidase, encoded by 926030.3.4644_56.peg.
- H2O + Midazolam Glucuronide -> D-glucuronate + Midazolam in the cytosol. Midazolam Glucuronide beta-glucuronidase, encoded by 926030.3.4644_56.peg.
- H2O + Misonidazole Glucuronide -> D-glucuronate + Misonidazole in the cytosol. Misonidazole Glucuronide beta-glucuronidase, encoded by 926030.3.4644_56.peg.
- H2O + Morphine 3-Glucuronide -> D-glucuronate + H+ + Morphine in the cytosol. Morphine 3-Glucuronide beta-glucuronidase, encoded by 926030.3.4644_56.peg.
- H2O + Morphine 6-Glucuronide -> D-glucuronate + H+ + Morphine in the cytosol. Morphine 6-Glucuronide beta-glucuronidase, encoded by 926030.3.4644_56.peg.
- H2O + Metronidazole Beta-D-Glucuronide -> D-glucuronate + Metronidazole in the cytosol. Metronidazole Beta-D-Glucuronide beta-glucuronidase, encoded by 926030.3.4644_56.peg.
- H2O + Nisoldipine (M5) Glucuronide -> D-glucuronate + H+ + Nisoldipine (M5) in the cytosol. Nisoldipine (M5) Glucuronide beta-glucuronidase, encoded by 926030.3.4644_56.peg.
- H2O + H+ + Norverapamil Glucuronide -> D-glucuronate + Norverapamil in the cytosol. Norverapamil Glucuronide beta-glucuronidase, encoded by 926030.3.4644_56.peg.
- Norverapamil [cytosol] -> Norverapamil [periplasm]. beta-glucuronidase reaction product export Norverapamil, periplasmatic, no gene assigned.
- 3 H+ [periplasm] + 3 NADPH [cytosol] + Nitrazepam, Benzalin, Neozepam [periplasm] <-> 7-Amino Nitrozepam [periplasm] + 2 H2O [periplasm] + 3 NADP+ [cytosol]. Nitrazepam Microbiota nitroreduction, periplasmatic, no gene assigned.
- N-Hydroxylated Phenacetin Glucuronide + H2O -> N-Hydroxylated Phenacetin + D-glucuronate in the cytosol. N-Hydroxylated Phenacetin Glucuronide beta-glucuronidase, encoded by 926030.3.4644_56.peg.
- H2O + O-Desmethylepigalantamine Glucuronide -> D-glucuronate + O-Desmethylepigalantamine in the cytosol. O-Desmethylepigalantamine Glucuronide beta-glucuronidase, encoded by 926030.3.4644_56.peg.
- H2O + O-Desmethylgalantamine Glucuronide -> D-glucuronate + O-Desmethylgalantamine in the cytosol. O-Desmethylgalantamine Glucuronide beta-glucuronidase, encoded by 926030.3.4644_56.peg.
- H2O + Etravarine Monohydroxylated Glucuronide (M7) -> D-glucuronate + H+ + Etravarine Monohydroxylated (M1, M2, M3) in the cytosol. Etravarine Monohydroxylated Glucuronide (M7) beta-glucuronidase, encoded by 926030.3.4644_56.peg.
- H2O + Phenobarbital O-Glucuronide -> D-glucuronate + P-Hydroxyphenobarbital in the cytosol. Phenobarbital O-Glucuronide beta-glucuronidase, encoded by 926030.3.4644_56.peg.
- H2O + 3-(3-Hydroxyphenyl)Propionate Glucuronide -> D-glucuronate + p-hydroxyphenylpropionic acid in the cytosol. 3-(3-Hydroxyphenyl)Propionate Glucuronide beta-glucuronidase, encoded by 926030.3.4644_56.peg.
- H2O + Phenacetin Glucuronide -> N-Hydroxylated Phenacetin + D-glucuronate in the cytosol. Phenacetin Glucuronide beta-glucuronidase, encoded by 926030.3.4644_56.peg.
- H2O + Probenecid Acyl Beta-D-Glucuronide -> D-glucuronate + H+ + Probenecid in the cytosol. Probenecid Acyl Beta-D-Glucuronide beta-glucuronidase, encoded by 926030.3.4644_56.peg.
- H2O + Prontosil Glucuronide -> D-glucuronate + Prontosil in the cytosol. Prontosil Glucuronide beta-glucuronidase, encoded by 926030.3.4644_56.peg.
- H2O + Propranolol Glucuronide -> D-glucuronate + Propranolol in the cytosol. Propranolol Glucuronide beta-glucuronidase, encoded by 926030.3.4644_56.peg.
- H2O + Paroxetine Mii Glucuronide -> D-glucuronate + H+ + Paroxetine Mii in the cytosol. Paroxetine Mii Glucuronide beta-glucuronidase, encoded by 926030.3.4644_56.peg.
- H2O + Paroxetine Mi Glucuronide -> D-glucuronate + H+ + Paroxetine Mi in the cytosol. Paroxetine Mi Glucuronide beta-glucuronidase, encoded by 926030.3.4644_56.peg.
- 2 H2O + pitavastatin-glucuronide -> 2 D-glucuronate + 2 H+ + pitavastatin in the cytosol. pitavastatin-glucuronide beta-glucuronidase, encoded by 926030.3.4644_56.peg.
- H2O + pravastatin glucuronide -> D-glucuronate + pravastatin in the cytosol. pravastatin glucuronide beta-glucuronidase, encoded by 926030.3.4644_56.peg.
- H2O + Lactam N-Glucuronide Of R406 -> D-glucuronate + H+ + R406 in the cytosol. Lactam N-Glucuronide Of R406 beta-glucuronidase, encoded by 926030.3.4644_56.peg.
- H2O + Glucuronide R529 -> D-glucuronate + H+ + R529 in the cytosol. Glucuronide R529 beta-glucuronidase, encoded by 926030.3.4644_56.peg.
- H2O + regorafenib-N-ß-glucuronide -> D-glucuronate + H+ + Regorafenib in the cytosol. Regorafenib-glucuronide beta-glucuronidase, encoded by 926030.3.4644_56.peg.
- H2O + Repaglinide Acyl-Beta-D-Glucuronide -> D-glucuronate + H+ + Repaglinide in the cytosol. Repaglinide Acyl-Beta-D-Glucuronide beta-glucuronidase, encoded by 926030.3.4644_56.peg.
- H2O + SKF 104557 Carbamyl Glucuronide -> CO2 + D-glucuronate + H+ + SKF 104557 (N-Despropyl Ropinirole) in the cytosol. SKF 104557 Carbamyl Glucuronide beta-glucuronidase, encoded by 926030.3.4644_56.peg.
- H2O + SKF 96990 Glucuronide -> D-glucuronate + SKF 96990 in the cytosol. SKF 96990 Glucuronide beta-glucuronidase, encoded by 926030.3.4644_56.peg.
- H2O + SKF 89124 Glucuronide -> D-glucuronate + Hydroxy Ropinirole in the cytosol. SKF 89124 Glucuronide beta-glucuronidase, encoded by 926030.3.4644_56.peg.
- 2 H2O + rosuvastatin-glucuronide -> 2 D-glucuronate + 2 H+ + rosuvastatin in the cytosol. rosuvastatin-glucuronide beta-glucuronidase, encoded by 926030.3.4644_56.peg.
- R-6-Hydroxywarfarin Glucuronate + H2O -> R-6-Hydroxywarfarin + D-glucuronate + 2 H+ in the cytosol. R-6-Hydroxywarfarin Glucuronate beta-glucuronidase, encoded by 926030.3.4644_56.peg.
- R-7-Hydroxy Warfarin Glucuronate + H2O -> R-7-Hydroxywarfarin + D-glucuronate + 2 H+ in the cytosol. R-7-Hydroxy Warfarin Glucuronate beta-glucuronidase, encoded by 926030.3.4644_56.peg.
- R-8-Hydroxywarfarin Glucuronate + H2O -> R-8-Hydroxywarfarin + D-glucuronate + 2 H+ in the cytosol. R-8-Hydroxywarfarin Glucuronate beta-glucuronidase, encoded by 926030.3.4644_56.peg.
- H2O + SCH 488128 -> Ezetimibe + D-glucuronate in the cytosol. SCH 488128 beta-glucuronidase, encoded by 926030.3.4644_56.peg.
- H2O + SCH 57871 Glucuronide -> D-glucuronate + SCH 57871 in the cytosol. SCH 57871 Glucuronide beta-glucuronidase, encoded by 926030.3.4644_56.peg.
- 2-Demethylmenaquinol 8 [cytosol] + selenate [periplasm] -> 2-Demethylmenaquinone 8 [cytosol] + H2O [periplasm] + selenite [periplasm]. Selenate reductase (2-demethylmenaquinone), periplasmatic, no gene assigned.
- Menaquinol 8 [cytosol] + selenate [periplasm] -> H2O [periplasm] + Menaquinone 8 [cytosol] + selenite [periplasm]. Selenate reductase (Menaquinol), periplasmatic, no gene assigned.
- H2O + Nw 1689 Acyl Glucuronide -> D-glucuronate + H+ + Nw 1689 (N-Dealkylated Safinamide) in the cytosol. Nw 1689 Acyl Glucuronide beta-glucuronidase, encoded by 926030.3.4644_56.peg.
- H2O + Sulfathiazole Glucuronide -> D-glucuronate + Sulfathiazole in the cytosol. Sulfathiazole Glucuronide beta-glucuronidase, encoded by 926030.3.4644_56.peg.
- H2O + simvastatin-acyl-glucuronide -> D-glucuronate + H+ + simvastatin dihydroxy acid form in the cytosol. simvastatin-acyl-glucuronide beta-glucuronidase, encoded by 926030.3.4644_56.peg.
- H2O + 2-Sulfamoylacetylphenol Glucuronide -> D-glucuronate + H+ + 2-Sulfamoylacetylphenol in the cytosol. 2-Sulfamoylacetylphenol Glucuronide beta-glucuronidase, encoded by 926030.3.4644_56.peg.
- H2O + SN38 glucuronide -> D-glucuronate + H+ + SN-38 in the cytosol. SN38 glucuronide beta-glucuronidase, encoded by 926030.3.4644_56.peg.
- H2O + Sulfinpyrazone Glucuronide -> D-glucuronate + Sulfinpyrazone in the cytosol. Sulfinpyrazone Glucuronide beta-glucuronidase, encoded by 926030.3.4644_56.peg.
- H2O + Sulfinpyrazone Sulfone Glucuronide -> D-glucuronate + Sulfinpyrazone Sulfone in the cytosol. Sulfinpyrazone Sulfone Glucuronide beta-glucuronidase, encoded by 926030.3.4644_56.peg.
- H2O + Sitagliptin M3 (Ether Glucuronide Conjugate Of A Hydroxylated Derivative) -> D-glucuronate + Sitagliptin in the cytosol. Sitagliptin M3 (Ether Glucuronide Conjugate Of A Hydroxylated Derivative) beta-glucuronidase, encoded by 926030.3.4644_56.peg.
- H2O + H+ + Sitagliptin M4 (N-Carbomyl Glucuronide Conjugate) -> CO2 + D-glucuronate + Sitagliptin in the cytosol. Sitagliptin M4 (N-Carbomyl Glucuronide Conjugate) beta-glucuronidase, encoded by 926030.3.4644_56.peg.
- S-4-Hydroxywarfarin Glucuronate + H2O -> S-4-Hydroxywarfarin + D-glucuronate + 2 H+ in the cytosol. S-4-Hydroxywarfarin Glucuronate beta-glucuronidase, encoded by 926030.3.4644_56.peg.
- S-6-Hydroxywarfarin Glucuronate + H2O -> S-6-Hydroxywarfarin + D-glucuronate + 2 H+ in the cytosol. S-6-Hydroxywarfarin Glucuronate beta-glucuronidase, encoded by 926030.3.4644_56.peg.
- H2O + N-(2-Methyl-3-Chlorophenyl)-Anthranilic Acid -> D-glucuronate + H+ + Tolfenamic Acid in the cytosol. N-(2-Methyl-3-Chlorophenyl)-Anthranilic Acid beta-glucuronidase, encoded by 926030.3.4644_56.peg.
- H2O + Troglitazone Glucuronide -> D-glucuronate + Troglitazone in the cytosol. Troglitazone Glucuronide beta-glucuronidase, encoded by 926030.3.4644_56.peg.
- 2 H+ [periplasm] + NADH [cytosol] + NADP+ [cytosol] -> 2 H+ [cytosol] + NAD+ [cytosol] + NADPH [cytosol]. NAD(P) transhydrogenase, periplasmatic (EC 1.6.1.1), no gene assigned.
- H2O + N-(2-Hydroxymethyl-3-Chlorophenyl)-Anthranilic Acid -> D-glucuronate + H+ + Tolfenamic Acid 2 in the cytosol. N-(2-Hydroxymethyl-3-Chlorophenyl)-Anthranilic Acid beta-glucuronidase, encoded by 926030.3.4644_56.peg.
- H2O + N-(2-Hydroxymethyl-3-Chloro-4-Hydroxyphenyl)-Anthranilic Acid -> D-glucuronate + H+ + Tolfenamic Acid 2A in the cytosol. N-(2-Hydroxymethyl-3-Chloro-4-Hydroxyphenyl)-Anthranilic Acid beta-glucuronidase, encoded by 926030.3.4644_56.peg.
- H2O + N-(2-Formyl-3-Chlorophenyl) Anthranilic Acid -> D-glucuronate + H+ + Tolfenamic Acid 3 in the cytosol. N-(2-Formyl-3-Chlorophenyl) Anthranilic Acid beta-glucuronidase, encoded by 926030.3.4644_56.peg.
- H2O + Tolfenamic Acid M4A -> D-glucuronate + H+ + Tolfenamic Acid 1A in the cytosol. Tolfenamic Acid M4A beta-glucuronidase, encoded by 926030.3.4644_56.peg.
- H2O + N-(2-Methyl-3- Chloro-4-Hydroxyphenyl)-Anthranilic Acid -> D-glucuronate + H+ + Tolfenamic Acid 1A in the cytosol. N-(2-Methyl-3- Chloro-4-Hydroxyphenyl)-Anthranilic Acid beta-glucuronidase, encoded by 926030.3.4644_56.peg.
- H2O + Tolfenamic Acid M5A -> D-glucuronate + Tolfenamic Acid 1B in the cytosol. Tolfenamic Acid M5A beta-glucuronidase, encoded by 926030.3.4644_56.peg.
- H2O + Tolfenamic Acid M5B -> D-glucuronate + N-(2-Methyl-3-Chloro-5-Hydroxyphenyl)-Anthranilic Acid in the cytosol. Tolfenamic Acid M5B beta-glucuronidase, encoded by 926030.3.4644_56.peg.
- H2O + N-(2-Methyl-3-Chloro-5-Hydroxyphenyl)-Anthranilic Acid -> D-glucuronate + H+ + Tolfenamic Acid 1B in the cytosol. N-(2-Methyl-3-Chloro-5-Hydroxyphenyl)-Anthranilic Acid beta-glucuronidase, encoded by 926030.3.4644_56.peg.
- H2O + N-(2-Carboxy-3-Chlorophenyl)-Anthranilic Acid -> D-glucuronate + H+ + Tolfenamic Acid 4 in the cytosol. N-(2-Carboxy-3-Chlorophenyl)-Anthranilic Acid beta-glucuronidase, encoded by 926030.3.4644_56.peg.
- H2O + N-(2-Methyl-3-Chloro-4-Metoxyphenyl)-Anthranilic Acid -> D-glucuronate + H+ + Tolfenamic Acid 1X in the cytosol. N-(2-Methyl-3-Chloro-4-Metoxyphenyl)-Anthranilic Acid beta-glucuronidase, encoded by 926030.3.4644_56.peg.
- H2O + Telmisartan Glucuronide -> D-glucuronate + H+ + Telmisartan in the cytosol. Telmisartan Glucuronide beta-glucuronidase, encoded by 926030.3.4644_56.peg.
- H2O + Tolcapone N-Acetyl Amino Glucuronide -> D-glucuronate + Tolcapone N-Acetyl Amino Metabolite in the cytosol. Tolcapone N-Acetyl Amino Glucuronide beta-glucuronidase, encoded by 926030.3.4644_56.peg.
- H2O + Tolcapone Amine Glucuronide -> D-glucuronate + Tolcapone Amine Derivative in the cytosol. Tolcapone Amine Glucuronide beta-glucuronidase, encoded by 926030.3.4644_56.peg.
- H2O + Tolcapone 3-Beta-D-Glucuronide -> D-glucuronate + Tolcapone in the cytosol. Tolcapone 3-Beta-D-Glucuronide beta-glucuronidase, encoded by 926030.3.4644_56.peg.
- H2O + Tempol 1-O-Glucuronide And 4-O-Glucoside -> D-glucuronate + H+ + Tempol 4-O-Glucoside in the cytosol. Tempol 1-O-Glucuronide And 4-O-Glucoside beta-glucuronidase, encoded by 926030.3.4644_56.peg.
- H2O + Tempol 4-O-Glucuronide -> D-glucuronate + H+ + Tempol Hydroxylamine in the cytosol. Tempol 4-O-Glucuronide beta-glucuronidase, encoded by 926030.3.4644_56.peg.
- H2O + thiomethyl-sulphoxide-acetaminophen-glucuronide -> D-glucuronate + thiomethyl-sulphoxide-conjugate-acetaminophen in the cytosol. thiomethyl-sulphoxide-acetaminophen-glucuronide beta-glucuronidase, encoded by 926030.3.4644_56.peg.
- 2 S-Adenosyl-L-homocysteine + Eltrombopag M3 (Glucuronide Conjugate) + 4 H+ + 2 NADH -> 2 S-Adenosyl-L-methionine + D-glucuronate + 2 NAD+ + Sb-611855 (Intermediate Of M3) in the cytosol. Eltrombopag M3 (Glucuronide Conjugate) beta-glucuronidase, encoded by 926030.3.4644_56.peg.
- S-Adenosyl-L-methionine + glucuronide-conjugate of 3-methoxy-acetaminophen + H2O -> 3-methoxy-acetaminophen + S-Adenosyl-L-homocysteine + D-glucuronate + H+ in the cytosol. glucuronide-conjugate of 3-methoxy-acetaminophen beta-glucuronidase, encoded by 926030.3.4644_56.peg.